Cysteine and methionine metabolism in Campylobacter showae
Subsystem of 204.182 (emmamglass/ProbioticsAndWomensHealth), a genome-scale metabolic model of Campylobacter showae. It holds 21 reactions and 21 genes.
The model file names no subsystems; reactions are grouped by the subsystem or pathway that their identifiers have in BiGG, VMH, KEGG or MetaCyc, so a group may be only a fragment of its pathway.
The model names genes by KEGG entries, such as aae:aq_2114. These are probably homologs, not this organism's own genes.

reaction | equation | compartment | EC | gene rule | PMID
rxn03057_c: 5-Methylthio-5-deoxy-D-ribose-1-phosphate ketol-isomerase | methylthioribose-1-phosphate <=> methylthioribulose-1-phosphate | cytosol | 5.3.1.23 | aae:aq_2114 | -
rxn27109_c: Serine Acetyltransferase | Acetyl-CoA + L-Serine <=> CoA + O-Acetyl-L-serine | cytosol | 2.3.1.30 | crx:CRECT_0773 or mpl:Mpal_1220 | -
rxn32343_c: Cysteine Synthase | H2S + O-Acetyl-L-serine => Acetate + L-Cysteine | cytosol | 2.5.1.47, 2.5.1.65 | crx:CRECT_0772 | -
rxn34671_c: CGT | Mercaptopyruvate + L-Glutamate <=> 2-Oxoglutarate + L-Cysteine | cytosol | 2.6.1.1, 2.6.1.3 | crx:CRECT_1133 | -
rxn33740_c: L-Cysteate:2-oxoglutarate aminotransferase | L-Cysteate + 2-Oxoglutarate <=> 3-Sulfopyruvate + L-Glutamate | cytosol | 2.6.1.1 | crx:CRECT_1133 | -
rxn33295_c: 3-Sulfino-L-Alanine:2-Oxoglutarate Aminotransferase | 3-Sulfinoalanine + 2-Oxoglutarate <=> 3-Sulfinopyruvate + L-Glutamate | cytosol | 2.6.1.1 | crx:CRECT_1133 | -
rxn04934_c: (R)-2-hydroxyacid:NAD+ oxidoreductase | (2R)-3-Sulfolactate + NAD <=> NADH + H+ + 3-Sulfopyruvate | cytosol | 1.1.1.272, 1.1.1.337 | crx:CRECT_1217 | -
rxn33352_c: L-Cysteine Hydrogen-Sulfide-Lyase (Deaminating; Pyruvate-Forming) | H2O + L-Cysteine => NH3 + Pyruvate + H+ + H2S | cytosol | 4.1.99.1, 4.4.1.1, 4.4.1.28 | crx:CRECT_2363 or cgra:CGRAC_1824 | -
rxn01735_c: L-Cystine L-Cysteine-Lyase (Deaminating) | L-Cystine + H2O <=> Thiocysteine + NH3 + Pyruvate | cytosol | 4.4.1.1, 4.4.1.8 | crx:CRECT_2363 or cgra:CGRAC_1824 | -
rxn35281_c: O-Acetyl-L-Homoserine:Hydrogen Sulfide S-(3-Amino-3-Carboxypropyl)Transferase | H2S + O-Acetyl-L-homoserine => Acetate + Homocysteine | cytosol | 2.5.1.49, 4.2.99.10 | crx:CRECT_1006 | -
rxn35345_c: 5-Methyltetrahydrofolate:L-homocysteine S-methyltransferase | Homocysteine + 5-Methyltetrahydrofolate <=> L-Methionine + Tetrahydrofolate | cytosol | 2.1.1.13 | daa:AKL17_2636 | -
rxn30731_c: L-Methionine methanethiol-lyase (deaminating) | H2O + L-Methionine => 2-Oxobutyrate + MTTL + NH3 | cytosol | 4.4.1.11 | cbi:CLJ_B0032 | -
rxn28979_c: Methionine Adenosyltransferase | H2O + ATP + L-Methionine => Phosphate + PPi + S-Adenosyl-L-methionine + H+ | cytosol | 2.5.1.6 | crx:CRECT_0755 | -
rxn35283_c: DNA (cytosine-5-)-methyltransferase | DNA cytosine + S-Adenosyl-L-methionine <=> DNA 5-methylcytosine + S-Adenosyl-homocysteine + H+ | cytosol | 2.1.1.37 | ral:Rumal_2514 or osp:Odosp_1261 or gle:CJD39_08640 or ank:AnaeK_3948 or mgy:MGMSRv2__4029 | -
rxn00143_c: S-Adenosyl-L-homocysteine homocysteinylribohydrolase | H2O + S-Adenosyl-homocysteine <=> S-Ribosylhomocysteine + Adenine | cytosol | 3.2.2.9 | crx:CRECT_1981 | -
rxn30734_c: 5'-methylthioadenosine nucleosidase | H2O + 5-Methylthioadenosine <=> 5-Methylthio-D-ribose + Adenine | cytosol | 3.2.2.16, 3.2.2.9 | crx:CRECT_1981 | -
rxn14169_c: S-(5-deoxy-D-ribos-5-yl)-L-homocysteine homocysteine-lyase[(4S)-4,5-dihydroxypentan-2,3-dione-forming] | S-Ribosylhomocysteine => N-(3-Oxododecanoyl)homoserine lactone + Homocysteine | cytosol | 4.4.1.21 | crx:CRECT_0399 | -
rxn35284_c: 5-Methyltetrahydropteroyltriglutamate---Homocysteine S-Methyltransferase | Homocysteine + 5-Methyltetrahydropteroyltri-L-glutamate => L-Methionine + Tetrahydropteroyltri-L-glutamate | cytosol | 2.1.1.14 | cco:CCC13826_1836 | -
rxn33981_c: Homoserine O-Succinyltransferase | Succinyl-CoA + L-Homoserine => O-Succinyl-L-homoserine + CoA | cytosol | 2.3.1.46 | crx:CRECT_1052 | -
rxn01303_c: Acetyl-CoA:L-homoserine O-acetyltransferase | Acetyl-CoA + L-Homoserine => O-Acetyl-L-homoserine + CoA | cytosol | 2.3.1.31 | crx:CRECT_1052 | -
rxn30634_c: Beta-cystathionase | (2R)-2-azaniumyl-4-{[(2R)-2-azaniumyl-2-carboxylatoethyl]sulfanyl}butanoate + H2O => NH3 + Pyruvate + Homocysteine | cytosol | 4.4.1.8 | crx:CRECT_2363 or cgra:CGRAC_1824 | -

Genes: daa:AKL17_2636, ral:Rumal_2514, osp:Odosp_1261, gle:CJD39_08640, ank:AnaeK_3948, mgy:MGMSRv2__4029, crx:CRECT_0772, aae:aq_2114, crx:CRECT_1133, crx:CRECT_0399, cbi:CLJ_B0032, crx:CRECT_0773, mpl:Mpal_1220, crx:CRECT_1052, crx:CRECT_2363, cgra:CGRAC_1824, crx:CRECT_1217, crx:CRECT_0755, crx:CRECT_1006, crx:CRECT_1981, cco:CCC13826_1836